Folate transport and metabolism - Salmonella enterica subsp. enterica serovar Agona 24249
KEGG pathway sens04981
Organism: Salmonella enterica subsp. enterica serovar Agona 24249 (Prokaryotes > Bacteria > Enterobacteria > Salmonella)
Projected from a reference pathway through KEGG orthologs, so not all of it need apply to this organism.
Class: Organismal Systems > Digestive system

## Genes
  Q786_14820: 5-formyltetrahydrofolate cyclo-ligase [K01934; EC 6.3.3.2]
  glyA (Q786_12650): serine hydroxymethyltransferase [K00600; EC 2.1.2.1]
  Q786_14515: thymidylate synthase [K00560; EC 2.1.1.45]
  metH (Q786_20515): B12-dependent methionine synthase [K00548; EC 2.1.1.13]
